BiGGr 562_61462: Transport (part 2 of 2)
Organism: Escherichia coli (genome 562.61462)
132 reactions and 106 genes.
The model file names no subsystems; reactions are grouped by the subsystem or pathway that their identifiers have in BiGG, VMH, KEGG or MetaCyc, so a group may be only a fragment of its pathway.

73. Phosphatidylglycerophosphate transport via ABC system (n-C16:1, periplasm) (__Ecoli_panGEMs__PGP161abcpp)
   ATP(4-) [cytosol] + water [cytosol] + Phosphatidylglycerophosphate (dihexadec-9-enoyl, n-C16:1) [cytosol] -> ADP(3-) [cytosol] + hydron [cytosol] + Phosphatidylglycerophosphate (dihexadec-9-enoyl, n-C16:1) [periplasm] + hydrogenphosphate [cytosol]
   Genes: NKLFFJBJ_01160

74. Phosphatidylglycerophosphate transport via ABC system (n-C18:1, periplasm) (__Ecoli_panGEMs__PGP181abcpp)
   ATP(4-) [cytosol] + water [cytosol] + Phosphatidylglycerophosphate (dioctadec-11-enoyl, n-C18:1) [cytosol] -> ADP(3-) [cytosol] + hydron [cytosol] + Phosphatidylglycerophosphate (dioctadec-11-enoyl, n-C18:1) [periplasm] + hydrogenphosphate [cytosol]
   Genes: NKLFFJBJ_01160

75. Phosphatidate transport via ABC system (n-C12:0, periplasm) (__Ecoli_panGEMs__PA120abcpp)
   ATP(4-) [cytosol] + water [cytosol] + 1,2-didodecanoyl-sn-glycerol 3-phosphate [cytosol] -> ADP(3-) [cytosol] + hydron [cytosol] + 1,2-didodecanoyl-sn-glycerol 3-phosphate [periplasm] + hydrogenphosphate [cytosol]
   Genes: NKLFFJBJ_01160

76. Phosphatidate transport via ABC system (n-C18:1, periplasm) (__Ecoli_panGEMs__PA181abcpp)
   ATP(4-) [cytosol] + water [cytosol] + 1,2-dioctadec-11-enoyl-sn-glycerol 3-phosphate [cytosol] -> ADP(3-) [cytosol] + hydron [cytosol] + 1,2-dioctadec-11-enoyl-sn-glycerol 3-phosphate [periplasm] + hydrogenphosphate [cytosol]
   Genes: NKLFFJBJ_01160

77. 2-Acyl-sn-glycero-3-phosphoglycerol (n-C14:0) transporter via facilitated diffusion (periplasm) (__Ecoli_panGEMs__2AGPG140tipp)
   2-Acyl-sn-glycero-3-phosphoglycerol (n-C14:0) [periplasm] -> 2-Acyl-sn-glycero-3-phosphoglycerol (n-C14:0) [cytosol]
   Genes: NKLFFJBJ_03267

78. 2-Acyl-sn-glycero-3-phosphoglycerol (n-C16:0) transporter via facilitated diffusion (periplasm) (__Ecoli_panGEMs__2AGPG160tipp)
   2-Acyl-sn-glycero-3-phosphoglycerol (n-C16:0) [periplasm] -> 2-Acyl-sn-glycero-3-phosphoglycerol (n-C16:0) [cytosol]
   Genes: NKLFFJBJ_03267

79. Phosphatidylglycerol transport via ABC system (n-C16:0, periplasm) (__Ecoli_panGEMs__PG160abcpp)
   ATP(4-) [cytosol] + water [cytosol] + Phosphatidylglycerol (dihexadecanoyl, n-C16:0) [cytosol] -> ADP(3-) [cytosol] + hydron [cytosol] + Phosphatidylglycerol (dihexadecanoyl, n-C16:0) [periplasm] + hydrogenphosphate [cytosol]
   Genes: NKLFFJBJ_01160

80. Phosphatidylglycerophosphate transport via ABC system (n-C14:0, periplasm) (__Ecoli_panGEMs__PGP140abcpp)
   ATP(4-) [cytosol] + water [cytosol] + Phosphatidylglycerophosphate (ditetradecanoyl, n-C14:0) [cytosol] -> ADP(3-) [cytosol] + hydron [cytosol] + Phosphatidylglycerophosphate (ditetradecanoyl, n-C14:0) [periplasm] + hydrogenphosphate [cytosol]
   Genes: NKLFFJBJ_01160

81. Maltohexaose transport via diffusion (extracellular to periplasm) irreversible (__Ecoli_panGEMs__MALTHXtexi)
   Maltohexaose [extracellular space] -> Maltohexaose [periplasm]
   Genes: NKLFFJBJ_04605

82. Maltohexaose transport via ABC system (periplasm) (__Ecoli_panGEMs__MALTHXabcpp)
   ATP(4-) [cytosol] + water [cytosol] + Maltohexaose [periplasm] -> ADP(3-) [cytosol] + hydron [cytosol] + Maltohexaose [cytosol] + hydrogenphosphate [cytosol]
   Genes: NKLFFJBJ_04602 and NKLFFJBJ_04599 and NKLFFJBJ_04600 and NKLFFJBJ_04604

83. 2,3-diaminopropionate transport via diffusion (__Ecoli_panGEMs__23DAPPAtex)
   2,3-diaminopropionate [extracellular space] <-> 2,3-diaminopropionate [periplasm]
   Genes: NKLFFJBJ_00429 or NKLFFJBJ_01177 or NKLFFJBJ_01727 or NKLFFJBJ_02599

84. Murein polymerizing transglycosylase (__Ecoli_panGEMs__MPTG)
   2 undecaprenyldiphospho-N-acetyl-(N-acetylglucosaminyl)muramoyl-L-alanyl-D-gamma-glutamyl-meso-2,6-diaminopimeloyl-D-alanyl-D-alanine(4-) [cytosol] -> 2 hydron [cytosol] + Two linked disacharide pentapeptide murein units (uncrosslinked, middle of chain) [periplasm] + 2 ditrans,polycis-undecaprenyl diphosphate(3-) [cytosol]
   Genes: (NKLFFJBJ_01302 and NKLFFJBJ_00254 and NKLFFJBJ_03680) or (NKLFFJBJ_03847 and NKLFFJBJ_01302 and NKLFFJBJ_00254) or (NKLFFJBJ_02930 and NKLFFJBJ_01302 and NKLFFJBJ_00254) or (NKLFFJBJ_00313 and NKLFFJBJ_01302 and NKLFFJBJ_00254)

85. Murein polymerizing transglycosylase 2 (three linked units) (__Ecoli_panGEMs__MPTG2)
   Two linked disacharide pentapeptide murein units (uncrosslinked, middle of chain) [periplasm] + undecaprenyldiphospho-N-acetyl-(N-acetylglucosaminyl)muramoyl-L-alanyl-D-gamma-glutamyl-meso-2,6-diaminopimeloyl-D-alanyl-D-alanine(4-) [cytosol] -> hydron [cytosol] + Three linked disacharide pentapeptide murein units (uncrosslinked, middle of chain) [periplasm] + ditrans,polycis-undecaprenyl diphosphate(3-) [cytosol]
   Genes: (NKLFFJBJ_00313 and NKLFFJBJ_01302 and NKLFFJBJ_00254) or (NKLFFJBJ_01302 and NKLFFJBJ_00254 and NKLFFJBJ_03680) or (NKLFFJBJ_03847 and NKLFFJBJ_01302 and NKLFFJBJ_00254) or (NKLFFJBJ_02930 and NKLFFJBJ_01302 and NKLFFJBJ_00254)

86. glucose transport via diffusion (extracellular to periplasm) (GLCtex:2)
   D-glucopyranose [extracellular space] <-> D-glucopyranose [periplasm]
   Genes: NKLFFJBJ_00429 or NKLFFJBJ_01177 or NKLFFJBJ_01727 or NKLFFJBJ_02599

87. Core oligosaccharide lipid A transport via ABC system (periplasm) (__Ecoli_panGEMs__COLIPAabcpp)
   ATP(4-) [cytosol] + Core oligosaccharide lipid A [cytosol] + water [cytosol] -> ADP(3-) [cytosol] + Core oligosaccharide lipid A [periplasm] + hydron [cytosol] + hydrogenphosphate [cytosol]
   Genes: NKLFFJBJ_01160

88. Core oligosaccharide lipid A transport via ABC system (periplasm to extracellular) (__Ecoli_panGEMs__COLIPAabctex)
   ATP(4-) [cytosol] + Core oligosaccharide lipid A [periplasm] + water [cytosol] -> ADP(3-) [cytosol] + Core oligosaccharide lipid A [extracellular space] + hydron [cytosol] + hydrogenphosphate [cytosol]
   Genes: NKLFFJBJ_00810 and NKLFFJBJ_03672 and NKLFFJBJ_04855 and NKLFFJBJ_03673 and NKLFFJBJ_03671 and NKLFFJBJ_00216 and NKLFFJBJ_04854

89. Phosphatidylethanolamine transport via ABC system (n-C14:1, periplasm) (__Ecoli_panGEMs__PE141abcpp)
   ATP(4-) [cytosol] + water [cytosol] + Phosphatidylethanolamine (ditetradec-7-enoyl, n-C14:1) [cytosol] -> ADP(3-) [cytosol] + hydron [cytosol] + Phosphatidylethanolamine (ditetradec-7-enoyl, n-C14:1) [periplasm] + hydrogenphosphate [cytosol]
   Genes: NKLFFJBJ_01160

90. Phosphatidylethanolamine transport via ABC system (n-C16:1, periplasm) (__Ecoli_panGEMs__PE161abcpp)
   ATP(4-) [cytosol] + water [cytosol] + Phosphatidylethanolamine (dihexadec-9enoyl, n-C16:1) [cytosol] -> ADP(3-) [cytosol] + hydron [cytosol] + Phosphatidylethanolamine (dihexadec-9enoyl, n-C16:1) [periplasm] + hydrogenphosphate [cytosol]
   Genes: NKLFFJBJ_01160

91. Phosphatidylglycerol transport via ABC system (n-C14:0, periplasm) (__Ecoli_panGEMs__PG140abcpp)
   ATP(4-) [cytosol] + water [cytosol] + Phosphatidylglycerol (ditetradecanoyl, n-C14:0) [cytosol] -> ADP(3-) [cytosol] + hydron [cytosol] + Phosphatidylglycerol (ditetradecanoyl, n-C14:0) [periplasm] + hydrogenphosphate [cytosol]
   Genes: NKLFFJBJ_01160

92. Phosphatidylglycerol transport via ABC system (n-C14:1, periplasm) (__Ecoli_panGEMs__PG141abcpp)
   ATP(4-) [cytosol] + water [cytosol] + Phosphatidylglycerol (ditetradec-7-enoyl, n-C14:1) [cytosol] -> ADP(3-) [cytosol] + hydron [cytosol] + Phosphatidylglycerol (ditetradec-7-enoyl, n-C14:1) [periplasm] + hydrogenphosphate [cytosol]
   Genes: NKLFFJBJ_01160

93. Phosphatidylglycerol transport via ABC system (n-C18:0, periplasm) (__Ecoli_panGEMs__PG180abcpp)
   ATP(4-) [cytosol] + water [cytosol] + Phosphatidylglycerol (dioctadecanoyl, n-C18:0) [cytosol] -> ADP(3-) [cytosol] + hydron [cytosol] + Phosphatidylglycerol (dioctadecanoyl, n-C18:0) [periplasm] + hydrogenphosphate [cytosol]
   Genes: NKLFFJBJ_01160

94. Phosphatidylglycerol transport via ABC system (n-C18:1, periplasm) (__Ecoli_panGEMs__PG181abcpp)
   ATP(4-) [cytosol] + water [cytosol] + Phosphatidylglycerol (dioctadec-11-enoyl, n-C18:1) [cytosol] -> ADP(3-) [cytosol] + hydron [cytosol] + Phosphatidylglycerol (dioctadec-11-enoyl, n-C18:1) [periplasm] + hydrogenphosphate [cytosol]
   Genes: NKLFFJBJ_01160

95. Phosphatidylglycerophosphate transport via ABC system (n-C14:1, periplasm) (__Ecoli_panGEMs__PGP141abcpp)
   ATP(4-) [cytosol] + water [cytosol] + Phosphatidylglycerophosphate (ditetradec-7-enoyl, n-C14:1) [cytosol] -> ADP(3-) [cytosol] + hydron [cytosol] + Phosphatidylglycerophosphate (ditetradec-7-enoyl, n-C14:1) [periplasm] + hydrogenphosphate [cytosol]
   Genes: NKLFFJBJ_01160

96. Phosphatidylglycerophosphate transport via ABC system (n-C16:0, periplasm) (__Ecoli_panGEMs__PGP160abcpp)
   ATP(4-) [cytosol] + water [cytosol] + Phosphatidylglycerophosphate (dihexadecanoyl, n-C16:0) [cytosol] -> ADP(3-) [cytosol] + hydron [cytosol] + Phosphatidylglycerophosphate (dihexadecanoyl, n-C16:0) [periplasm] + hydrogenphosphate [cytosol]
   Genes: NKLFFJBJ_01160

97. Phosphatidylglycerophosphate transport via ABC system (n-C18:0, periplasm) (__Ecoli_panGEMs__PGP180abcpp)
   ATP(4-) [cytosol] + water [cytosol] + Phosphatidylglycerophosphate (dioctadecanoyl, n-C18:0) [cytosol] -> ADP(3-) [cytosol] + hydron [cytosol] + Phosphatidylglycerophosphate (dioctadecanoyl, n-C18:0) [periplasm] + hydrogenphosphate [cytosol]
   Genes: NKLFFJBJ_01160

98. Phosphatidylglycerol transport via ABC system (n-C12:0, periplasm) (__Ecoli_panGEMs__PG120abcpp)
   ATP(4-) [cytosol] + water [cytosol] + Phosphatidylglycerol (didodecanoyl, n-C12:0) [cytosol] -> ADP(3-) [cytosol] + hydron [cytosol] + Phosphatidylglycerol (didodecanoyl, n-C12:0) [periplasm] + hydrogenphosphate [cytosol]
   Genes: NKLFFJBJ_01160

99. Phosphatidylethanolamine transport via ABC system (n-C14:0, periplasm) (__Ecoli_panGEMs__PE140abcpp)
   ATP(4-) [cytosol] + water [cytosol] + Phosphatidylethanolamine (ditetradecanoyl, n-C14:0) [cytosol] -> ADP(3-) [cytosol] + hydron [cytosol] + Phosphatidylethanolamine (ditetradecanoyl, n-C14:0) [periplasm] + hydrogenphosphate [cytosol]
   Genes: NKLFFJBJ_01160

100. 2-Acyl-sn-glycero-3-phosphoethanolamine (n-C14:1) transporter via facilitated diffusion (periplasm) (__Ecoli_panGEMs__2AGPE141tipp)
   2-Acyl-sn-glycero-3-phosphoethanolamine (n-C14:1) [periplasm] -> 2-Acyl-sn-glycero-3-phosphoethanolamine (n-C14:1) [cytosol]
   Genes: NKLFFJBJ_03267

101. 2-Acyl-sn-glycero-3-phosphoethanolamine (n-C16:1) transporter via facilitated diffusion (periplasm) (__Ecoli_panGEMs__2AGPE161tipp)
   2-Acyl-sn-glycero-3-phosphoethanolamine (n-C16:1) [periplasm] -> 2-Acyl-sn-glycero-3-phosphoethanolamine (n-C16:1) [cytosol]
   Genes: NKLFFJBJ_03267

102. 2-Acyl-sn-glycero-3-phosphatidate (n-C16:1) transporter via facilitated diffusion (periplasm) (__Ecoli_panGEMs__2AGPA161tipp)
   2-hexadec-9-enoyl-sn-glycerol 3-phosphate [periplasm] -> 2-hexadec-9-enoyl-sn-glycerol 3-phosphate [cytosol]
   Genes: NKLFFJBJ_03267

103. 2-Acyl-sn-glycero-3-phosphatidate (n-C18:1) transporter via facilitated diffusion (periplasm) (__Ecoli_panGEMs__2AGPA181tipp)
   2-octadec-11-enoyl-sn-glycerol 3-phosphate [periplasm] -> 2-octadec-11-enoyl-sn-glycerol 3-phosphate [cytosol]
   Genes: NKLFFJBJ_03267

104. 2-Acyl-sn-glycero-3-phosphoglycerol (n-C12:0) transporter via facilitated diffusion (periplasm) (__Ecoli_panGEMs__2AGPG120tipp)
   2-Acyl-sn-glycero-3-phosphoglycerol (n-C12:0) [periplasm] -> 2-Acyl-sn-glycero-3-phosphoglycerol (n-C12:0) [cytosol]
   Genes: NKLFFJBJ_03267

105. Phosphatidate transport via ABC system (n-C14:1, periplasm) (__Ecoli_panGEMs__PA141abcpp)
   ATP(4-) [cytosol] + water [cytosol] + 1,2-ditetradec-7-enoyl-sn-glycerol 3-phosphate [cytosol] -> ADP(3-) [cytosol] + hydron [cytosol] + 1,2-ditetradec-7-enoyl-sn-glycerol 3-phosphate [periplasm] + hydrogenphosphate [cytosol]
   Genes: NKLFFJBJ_01160

106. Phosphatidate transport via ABC system (n-C16:1, periplasm) (__Ecoli_panGEMs__PA161abcpp)
   ATP(4-) [cytosol] + water [cytosol] + 1,2-dihexadec-9-enoyl-sn-glycerol 3-phosphate [cytosol] -> ADP(3-) [cytosol] + hydron [cytosol] + 1,2-dihexadec-9-enoyl-sn-glycerol 3-phosphate [periplasm] + hydrogenphosphate [cytosol]
   Genes: NKLFFJBJ_01160

107. Phosphatidate transport via ABC system (n-C18:0, periplasm) (__Ecoli_panGEMs__PA180abcpp)
   ATP(4-) [cytosol] + water [cytosol] + 1,2-dioctadecanoyl-sn-glycerol 3-phosphate [cytosol] -> ADP(3-) [cytosol] + hydron [cytosol] + 1,2-dioctadecanoyl-sn-glycerol 3-phosphate [periplasm] + hydrogenphosphate [cytosol]
   Genes: NKLFFJBJ_01160

108. Phosphatidylethanolamine transport via ABC system (n-C12:0, periplasm) (__Ecoli_panGEMs__PE120abcpp)
   ATP(4-) [cytosol] + water [cytosol] + Phosphatidylethanolamine (didodecanoyl, n-C12:0) [cytosol] -> ADP(3-) [cytosol] + hydron [cytosol] + Phosphatidylethanolamine (didodecanoyl, n-C12:0) [periplasm] + hydrogenphosphate [cytosol]
   Genes: NKLFFJBJ_01160

109. DsbA protein reoxidation reaction (aerobic) (__Ecoli_panGEMs__DSBAO1)
   Periplasmic protein disulfide isomerase I (reduced) [periplasm] + ubiquinone-8 [cytosol] -> Periplasmic protein disulfide isomerase I (oxidized) [periplasm] + ubiquinol-8 [cytosol]
   Genes: NKLFFJBJ_01452 and NKLFFJBJ_04405

110. Thiol:disulfide reductase (DsbC) (__Ecoli_panGEMs__TDSR1)
   Protein disulfide isomerase II (oxidized) [periplasm] + Fused thiol:disulfide interchange protein (reduced) [cytosol] -> Protein disulfide isomerase II (reduced) [periplasm] + Fused thiol:disulfide interchange protein (oxidized) [cytosol]
   Genes: NKLFFJBJ_03313 and NKLFFJBJ_04719

111. 2-Acyl-sn-glycero-3-phosphoethanolamine (n-C18:1) transporter via facilitated diffusion (periplasm) (__Ecoli_panGEMs__2AGPE181tipp)
   2-Acyl-sn-glycero-3-phosphoethanolamine (n-C18:1) [periplasm] -> 2-Acyl-sn-glycero-3-phosphoethanolamine (n-C18:1) [cytosol]
   Genes: NKLFFJBJ_03267

112. 2-Acyl-sn-glycero-3-phosphatidate (n-C14:0) transporter via facilitated diffusion (periplasm) (__Ecoli_panGEMs__2AGPA140tipp)
   2-tetradecanoyl-sn-glycerol 3-phosphate [periplasm] -> 2-tetradecanoyl-sn-glycerol 3-phosphate [cytosol]
   Genes: NKLFFJBJ_03267

113. 2-Acyl-sn-glycero-3-phosphatidate (n-C16:0) transporter via facilitated diffusion (periplasm) (__Ecoli_panGEMs__2AGPA160tipp)
   2-hexadecanoyl-sn-glycerol 3-phosphate [periplasm] -> 2-hexadecanoyl-sn-glycerol 3-phosphate [cytosol]
   Genes: NKLFFJBJ_03267

114. 2-Acyl-sn-glycero-3-phosphatidate (n-C18:0) transporter via facilitated diffusion (periplasm) (__Ecoli_panGEMs__2AGPA180tipp)
   2-octadecanoyl-sn-glycerol 3-phosphate [periplasm] -> 2-octadecanoyl-sn-glycerol 3-phosphate [cytosol]
   Genes: NKLFFJBJ_03267

115. 2-Acyl-sn-glycero-3-phosphatidate (n-C14:1) transporter via facilitated diffusion (periplasm) (__Ecoli_panGEMs__2AGPA141tipp)
   2-tetradec-7-enoyl-sn-glycerol 3-phosphate [periplasm] -> 2-tetradec-7-enoyl-sn-glycerol 3-phosphate [cytosol]
   Genes: NKLFFJBJ_03267

116. Phosphatidylethanolamine transport via ABC system (n-C18:1, periplasm) (__Ecoli_panGEMs__PE181abcpp)
   ATP(4-) [cytosol] + water [cytosol] + Phosphatidylethanolamine (dioctadec-11-enoyl, n-C18:1) [cytosol] -> ADP(3-) [cytosol] + hydron [cytosol] + Phosphatidylethanolamine (dioctadec-11-enoyl, n-C18:1) [periplasm] + hydrogenphosphate [cytosol]
   Genes: NKLFFJBJ_01160

117. Thiol:disulfide reductase (DsbG) (__Ecoli_panGEMs__TDSR2)
   Fused thiol:disulfide interchange protein (reduced) [cytosol] + Periplasmic disulfide isomerase/thiol-disulphide oxidase (oxidized) [periplasm] -> Fused thiol:disulfide interchange protein (oxidized) [cytosol] + Periplasmic disulfide isomerase/thiol-disulphide oxidase (reduced) [periplasm]
   Genes: NKLFFJBJ_00773 and NKLFFJBJ_04719

118. Arabinose modified core oligosaccharide lipid A transport via ABC system (periplasm to extracellular) (__Ecoli_panGEMs__ACOLIPAabctex)
   4-Amino-4-deoxy-L-arabinose modified core oligosaccharide lipid A [periplasm] + ATP(4-) [cytosol] + water [cytosol] -> 4-Amino-4-deoxy-L-arabinose modified core oligosaccharide lipid A [extracellular space] + ADP(3-) [cytosol] + hydron [cytosol] + hydrogenphosphate [cytosol]
   Genes: NKLFFJBJ_04855 and NKLFFJBJ_04854 and NKLFFJBJ_03671 and NKLFFJBJ_03673 and NKLFFJBJ_03672 and NKLFFJBJ_00216 and NKLFFJBJ_00810

119. Enterobacterial common antigen (x4) core oligosaccharide lipid A transport via ABC system (periplasm to extracellular) (__Ecoli_panGEMs__ECA4COLIPAabctex)
   ATP(4-) [cytosol] + (enterobacterial common antigen)x4 core oligosaccharide lipid A [periplasm] + water [cytosol] -> ADP(3-) [cytosol] + (enterobacterial common antigen)x4 core oligosaccharide lipid A [extracellular space] + hydron [cytosol] + hydrogenphosphate [cytosol]
   Genes: NKLFFJBJ_04855 and NKLFFJBJ_04854 and NKLFFJBJ_03671 and NKLFFJBJ_03673 and NKLFFJBJ_03672 and NKLFFJBJ_00216 and NKLFFJBJ_00810

120. Core oligosaccharide lipid A diphosphate transport via ABC system (periplasm to extracellular) (__Ecoli_panGEMs__COLIPAPabctex)
   ATP(4-) [cytosol] + Core oligosaccharide lipid A diphosphate [periplasm] + water [cytosol] -> ADP(3-) [cytosol] + Core oligosaccharide lipid A diphosphate [extracellular space] + hydron [cytosol] + hydrogenphosphate [cytosol]
   Genes: NKLFFJBJ_04855 and NKLFFJBJ_04854 and NKLFFJBJ_03671 and NKLFFJBJ_03673 and NKLFFJBJ_03672 and NKLFFJBJ_00216 and NKLFFJBJ_00810

121. 23dhbsz3 Fe III transport via ABC system periplasm (__Ecoli_panGEMs__DHBSZ3FEabcpp)
   ATP(4-) [cytosol] + 2-3-dihydroxybenzoylserine trimer-Fe-III [periplasm] + water [cytosol] -> ADP(3-) [cytosol] + 2-3-dihydroxybenzoylserine trimer-Fe-III [cytosol] + hydron [cytosol] + hydrogenphosphate [cytosol]
   Genes: NKLFFJBJ_00756 and NKLFFJBJ_00757 and NKLFFJBJ_00758 and NKLFFJBJ_00760

122. FAD transporter, periplasm (__Ecoli_panGEMs__FADt)
   Flavin adenine dinucleotide oxidized [cytosol] -> Flavin adenine dinucleotide oxidized [periplasm]
   Genes: NKLFFJBJ_02324

123. FAD transport, outer membrane (__Ecoli_panGEMs__FADtex)
   Flavin adenine dinucleotide oxidized [periplasm] <-> Flavin adenine dinucleotide oxidized [extracellular space]
   Genes: NKLFFJBJ_00429 or NKLFFJBJ_02599 or NKLFFJBJ_01727 or NKLFFJBJ_01177

124. 1-O-methyl-Beta-D-glucuronate via diffusion (extracellular) (__Ecoli_panGEMs__METGLCURtex)
   1-O-methyl-Beta-D-glucuronate [extracellular space] <-> 1-O-methyl-Beta-D-glucuronate [periplasm]
   Genes: NKLFFJBJ_01727 or NKLFFJBJ_00429 or NKLFFJBJ_02599 or NKLFFJBJ_01177

125. FMN transporter, periplasm (__Ecoli_panGEMs__FMNt)
   FMN [cytosol] -> FMN [periplasm]
   Genes: NKLFFJBJ_02324

126. FMN transport, outer membrane (__Ecoli_panGEMs__FMNtex)
   FMN [periplasm] <-> FMN [extracellular space]
   Genes: NKLFFJBJ_01177 or NKLFFJBJ_00429 or NKLFFJBJ_02599 or NKLFFJBJ_01727

127. manganese transport in via permease (no H+) (MN2tpp:2)
   manganese(2+) [cytosol] -> manganese(2+) [periplasm]
   Genes: NKLFFJBJ_02163

128. O16 antigen (x4) core oligosaccharide lipid A transport via ABC system (periplasm to extracellular) (__Ecoli_panGEMs__O16A4COLIPAabctex)
   ATP(4-) [cytosol] + water [cytosol] + (O16 antigen)x4 core oligosaccharide lipid A [periplasm] -> ADP(3-) [cytosol] + hydron [cytosol] + (O16 antigen)x4 core oligosaccharide lipid A [extracellular space] + hydrogenphosphate [cytosol]
   Genes: NKLFFJBJ_04855 and NKLFFJBJ_04854 and NKLFFJBJ_03671 and NKLFFJBJ_03673 and NKLFFJBJ_03672 and NKLFFJBJ_00216 and NKLFFJBJ_00810

129. Phosphoethanolamine lipid A transport via ABC system (periplasm to extracellular) (__Ecoli_panGEMs__ENLIPAabctex)
   ATP(4-) [cytosol] + Phosphoethanolamine KDO(2)-lipid (A) [periplasm] + water [cytosol] -> ADP(3-) [cytosol] + Phosphoethanolamine KDO(2)-lipid (A) [extracellular space] + hydron [cytosol] + hydrogenphosphate [cytosol]
   Genes: NKLFFJBJ_04855 and NKLFFJBJ_04854 and NKLFFJBJ_03671 and NKLFFJBJ_03673 and NKLFFJBJ_03672 and NKLFFJBJ_00216 and NKLFFJBJ_00810

130. O16 antigen (flippase, cytoplasm to periplasm) (__Ecoli_panGEMs__O16AUNDtpp)
   O16 antigen undecaprenyl diphosphate [cytosol] -> O16 antigen undecaprenyl diphosphate [periplasm]
   Genes: GAP

131. Transport of poly-?-1,6-N-acetyl-D-glucosamine (poly-?-1,6-N-acetyl-D-glucosamine synthase) (__Ecoli_panGEMs__PUACGAMtr)
   Poly-?-1,6-N-acetyl-D-glucosamine [cytosol] -> Poly-?-1,6-N-acetyl-D-glucosamine [periplasm]
   Genes: GAP

132. Phosphoethanolamine lipid IVa transport via vector periplasm to extracellular (__Ecoli_panGEMs__ENLIPIDAt2ex)
   1' Phosphoethanolamin lipidIVa [periplasm] -> Periplasmic lipid A binding protein [periplasm] + 1' Phosphoethanolamin lipidIVa [extracellular space]
   Genes: NKLFFJBJ_01745 and NKLFFJBJ_03336